One subsystem of AGORA2 Thermus scotoductus DSM 8553, a genome-scale metabolic model of Thermus scotoductus DSM 8553, version 2.01: 3 reactions and 1 gene.

reaction | equation | compartment | EC | gene rule | PMID
a-galactosidase (melibiose) | H2O + Melibiose => D-Galactose + D-glucose | cytosol | 3.2.1.22 | F604_RS0102360 | -
a-galactosidase (stachyose) | H2O + Stachyose <=> D-Galactose + Raffinose | cytosol | 3.2.1.22 | F604_RS0102360 | -
Raffinose galactohydrolase | H2O + Raffinose => D-Galactose + Sucrose | cytosol | 3.2.1.22 | F604_RS0102360 | -

Subsystem: Plant polysaccharide degradation